Alternate carbon metabolism in Leuconostoc mesenteroides subsp. mesenteroides ATCC 8293
Subsystem of Koduru2022 - Leuconostoc mesenteroides subsp. mesenteroides ATCC 8293 (EBI-BioModels/write-rest-api-manual), a genome-scale metabolic model of Leuconostoc mesenteroides subsp. mesenteroides ATCC 8293. It holds 54 reactions and 58 genes.

- 2-Deoxy-D-gluconate + NAD+ <=> 3-Dehydro-2-deoxy-D-gluconate + H+ + NADH in the cytoplasm. 2-deoxy-D-gluconate 3-dehydrogenase (EC 1.1.1.125), encoded by LEUM_RS04495.
- H+ + NADPH + UDP-N-acetyl-3-O-(1-carboxyvinyl)-D-glucosamine => NADP+ + UDP-N-acetylmuramate in the cytoplasm. UDP-N-acetylenolpyruvoylglucosamine reductase (EC 1.1.1.158), encoded by murB.
- 2,5-Didehydro-D-gluconate + H+ + NADPH <=> 2-Keto-D-gluconic acid + NADP+ in the cytoplasm. 2,5-didehydrogluconate reductase (EC 1.1.1.274), encoded by LEUM_RS04225.
- L-iditol + NAD+ <=> H+ + NADH + L Sorbose in the cytoplasm. L-iditol 2-dehydrogenase (EC 1.1.1.14), encoded by LEUM_RS00550 or LEUM_RS00690 or LEUM_RS04445 or LEUM_RS05600.
- NAD+ + D-Sorbitol => D-Fructose + H+ + NADH in the cytoplasm. D-sorbitol dehydrogenase (EC 1.1.1.14), encoded by LEUM_RS00550 or LEUM_RS00690 or LEUM_RS04445 or LEUM_RS05600.
- D-Fructose + H+ + NADH => D-Mannitol + NAD+ in the cytoplasm. Mannitol dehydrogenase (EC 1.1.1.67), encoded by LEUM_RS02945.
- NAD+ + L Sorbitol => H+ + NADH + L Sorbose in the cytoplasm. L-sorbitol dehydrogenase (L-sorbose-producing) (EC 1.1.1.14), encoded by LEUM_RS00550 or LEUM_RS00690 or LEUM_RS04445 or LEUM_RS05600.
- Ferrocytochrome c + D-Lactate => Ferricytochrome c + 2 H+ + Pyruvate in the cytoplasm. D-lactate dehydrogenase (EC 1.1.2.4), encoded by LEUM_RS09945. Closed in the default model.
- D-Lactate + Menaquinone 7 => Menaquinol 7 + Pyruvate in the cytoplasm. D-lactate dehydrogenase (EC 1.1.2.4), encoded by LEUM_RS09945. Closed in the default model.
- Acetyl-CoA + D-Glucosamine 1-phosphate => N-Acetyl-D-glucosamine 1-phosphate + CoA + H+ in the cytoplasm. glucosamine-1-phosphate N-acetyltransferase (EC 2.3.1.157), encoded by glmU.
- N-Acetyl-D-glucosamine 1-phosphate + H+ + Uridine triphosphate => Diphosphate + UDP-N-acetyl-D-glucosamine in the cytoplasm. UDP-N-acetylglucosamine diphosphorylase (EC 2.7.7.23), encoded by glmU.
- UDP-N-acetyl-D-glucosamine <=> UDP-N-acetyl-D-mannosamine in the cytoplasm. D-galactose 1-epimerase (EC 5.1.3.14), encoded by galE or galE.
- ATP + D-Ribulose <=> ADP + H+ + D-Ribulose 5-phosphate in the cytoplasm. D-ribulokinase (EC 2.7.1.47), encoded by LEUM_RS04165.
- H2O + 14bdxyln => D-Xylose in the cytoplasm. alpha-xylosidase YicI (EC 3.2.1.177), encoded by yicI.
- D-Xylose <=> D-Xylulose in the cytoplasm. xylose isomerase (EC 5.3.1.5), encoded by xylA.
- ATP + D-Xylulose => ADP + H+ + D-Xylulose 5-phosphate in the cytoplasm. xylulokinase (EC 2.7.1.17), encoded by xylB.
- L-Ribulose 5-phosphate <=> D-Xylulose 5-phosphate in the cytoplasm. L-ribulose-5-phosphate 4-epimerase (EC 5.1.3.4), encoded by LEUM_RS04170 or LEUM_RS09695.
- Epimelibiose + H2O => D-Galactose + D-Mannose in the cytoplasm. Epimelibiose galactohydrolase (EC 3.2.1.22), encoded by LEUM_RS04295.
- ATP + D-Galactose <=> ADP + alpha-D-Galactose 1-phosphate + H+ in the cytoplasm. galactokinase (EC 2.7.1.6), encoded by LEUM_RS04300 or LEUM_RS05215 or LEUM_RS06410.
- alpha-D-Galactose 1-phosphate + UDPglucose <=> D-Glucose 1-phosphate + UDPgalactose in the cytoplasm. UDPglucose--hexose-1-phosphate uridylyltransferase (EC 2.7.7.12), encoded by galT or galT.
- D-Glucose 1-phosphate + H+ + Uridine triphosphate <=> Diphosphate + UDPglucose in the cytoplasm. UTP-glucose-1-phosphate uridylyltransferase (EC 2.7.7.9), encoded by galU.
- UDPgalactose <=> UDPglucose in the cytoplasm. UDPglucose 4-epimerase (EC 5.1.3.2), encoded by galE or galE.
- UDPgalactose <=> UDP-D-galacto-1,4-furanose in the cytoplasm. UDP-galactopyranose mutase (EC 5.4.99.9), encoded by glf.
- alpha-D-Galactose 1-phosphate + H+ + Uridine triphosphate <=> Diphosphate + UDPgalactose in the cytoplasm. galactose-1-phosphate uridylyltransferase (EC 2.7.7.10), encoded by galT or COBRAProtein519.
- D-Galactose <=> alpha-D galactose in the cytoplasm. aldose 1-epimerase (EC 5.1.3.3), encoded by LEUM_RS04865 or LEUM_RS06400 or LEUM_RS05745.
- alpha-D-Galactosyl-(1->3)-1D-myo-inositol + H2O => D-Galactose + myo-Inositol in the cytoplasm. 1-alpha-D-Galactosyl-myo-inositol galactohydrolase (EC 3.2.1.22), encoded by LEUM_RS04295.
- 3-beta-D-Galactosyl-sn-glycerol + H2O => D-Galactose + Glycerol in the cytoplasm. Galactosylglycerol galactohydrolase (EC 3.2.1.22), encoded by LEUM_RS04295.
- H2O + Raffinose => D-Galactose + Sucrose in the cytoplasm. Raffinose galactohydrolase (EC 3.2.1.22), encoded by LEUM_RS04295.
- H2O + Lactose => D-Galactose + D-Glucose in the cytoplasm. beta-galactosidase (EC 3.2.1.23), encoded by LEUM_RS04520 or LEUM_RS04395 or LEUM_RS04595 or LEUM_RS06425 or LEUM_RS05190 or LEUM_RS04120.
- D-Glucose => D-Fructose in the cytoplasm. xylose isomerase (EC 5.3.1.5), encoded by xylA. Closed in the default model.
- arabinan complex (Mtb) + H2O => 2 L-Arabinose in the cytoplasm. alpha-L-arabinan arabinofuranohydrolase (EC 3.2.1.55), encoded by LEUM_RS04335.
- L-Arabinose => L-Ribulose in the cytoplasm. L-Arabinose ketol-isomerase (EC 5.3.1.4), encoded by araA.
- ATP + L-Ribulose => ADP + H+ + L-Ribulose 5-phosphate in the cytoplasm. L-ribulokinase (EC 2.7.1.16), encoded by LEUM_RS04165.
- L-Arabinose + H+ + NADPH <=> L Arabinitol + NADP+ in the cytoplasm. L Arabitol NADP 1 oxidoreductase (EC 1.1.1.21), encoded by LEUM_RS00280.
- gly-asp-L + H2O <=> L-Aspartate + Glycine in the cytoplasm. methionyl aminopeptidase (EC 3.4.11.18), encoded by map.
- gly-glu-L + H2O <=> L-Glutamate + Glycine in the cytoplasm. methionyl aminopeptidase (EC 3.4.11.18), encoded by map.
- D-Fructose 6-phosphate + L-Glutamine <=> D-Glucosamine 6-phosphate + L-Glutamate in the cytoplasm. glutamine-fructose-6-phosphate transaminase (EC 2.6.1.16), encoded by glmS.
- D-Glucosamine 6-phosphate + H2O => D-Fructose 6-phosphate + Ammonium in the cytoplasm. glucosamine-6-phosphate deaminase (EC 3.5.99.6), encoded by nagB.
- D-Mannose 6-phosphate <=> D-Fructose 6-phosphate in the cytoplasm. mannose-6-phosphate isomerase (EC 5.3.1.8), encoded by LEUM_RS08625.
- NAD+ + D-Sorbitol 6-phosphate <=> D-Fructose 6-phosphate + H+ + NADH in the cytoplasm. sorbitol-6-phosphate dehydrogenase (EC 1.1.1.140), encoded by LEUM_RS05600.
- D-Glucosamine 1-phosphate <=> D-Glucosamine 6-phosphate in the cytoplasm. phosphoglucosamine mutase (EC 5.4.2.10), encoded by glmM.
- N-Acetyl-D-glucosamine 6-phosphate + H2O => Acetate + D-Glucosamine 6-phosphate in the cytoplasm. N-acetylglucosamine-6-phosphate deacetylase (EC 3.5.1.25), encoded by nagA.
- N-Acetyl-D-muramoyl-L-alanine + H2O => N-Acetyl-D-muramoate + L-Alanine in the cytoplasm. N-acetylmuramoyl-L-alanine amidase (EC 3.5.1.28), encoded by LEUM_RS06255.
- Allantoate + 2 H2O + 2 H+ => CO2 + 2 Ammonium + (-)-Ureidoglycolate in the cytoplasm. allantoate amidohydrolase (EC 3.5.3.9), encoded by LEUM_RS05630.
- L-ascorbate-6-phosphate + H2O => 3-keto-L-gulonate-6-phosphate in the cytoplasm. L-ascorbate 6-phosphate lactonase (EC 1.5.1.20), encoded by ulaG.
- Dihydroxyacetone + Phosphoenolpyruvate => Dihydroxyacetone phosphate + Pyruvate in the cytoplasm. Dihydroxyacetone phosphotransferase (EC 2.7.1.121), encoded by COBRAProtein510 and COBRAProtein511 and COBRAProtein512 and LEUM_RS08680 and ptsP.
- D-Fructose 1-phosphate <=> Dihydroxyacetone phosphate + D-Glyceraldehyde in the cytoplasm. D Fructose 1 phosphate D glyceraldehyde 3 phosphate lyase (EC 4.1.2.13), encoded by LEUM_RS09695.
- D-Xylulose 1-phosphate <=> Dihydroxyacetone phosphate + Glycolaldehyde + 3 H+ in the cytoplasm. L xylulose 1 phosphate glycolaldehyde lyase glycerone phosphate forming (EC 4.1.2.19), encoded by LEUM_RS07115.
- D-Mannose 1-phosphate <=> D-Mannose 6-phosphate in the cytoplasm. phosphomannomutase (EC 5.4.2.8), encoded by LEUM_RS02960.
- ATP + Dihydroxyacetone => ADP + Dihydroxyacetone phosphate + 2 H+ in the cytoplasm. Dihydroxyacetone kinase (EC 2.7.1.29), encoded by LEUM_RS07360.
- Galactitol 1 phosphate + NAD+ <=> H+ + NADH + D-Tagatose-6-phosphate in the cytoplasm. Galactitol 1 phosphate NAD oxidoreductase (EC 1.1.1.251), encoded by LEUM_RS02945.
- H2O + Mannotriose (beta-1,4) => D-Galactose + 11 H+ + Melibiose in the cytoplasm. R05549 (EC 3.2.1.22), encoded by LEUM_RS04295.
- H2O + Melibiose => D-Galactose + D-Glucose in the cytoplasm. alpha-D-Glucoside glucohydrolase; (EC 3.2.1.22), encoded by LEUM_RS04295.
- Chtn c + 2 H2O => 3 N-Acetyl-D-glucosamine in the extracellular. chitinase, extracellular (EC 3.2.1.14), encoded by LEUM_RS01575 or LEUM_RS02560 or LEUM_RS02760 or COBRAProtein680.